bin_6.draft (msysbio/microbetag): Alanine, aspartate and glutamate metabolism
Organism: an organism or community that the file does not name
14 reactions and 23 genes.
The model file names no subsystems; reactions are grouped by the subsystem or pathway that their identifiers have in BiGG, VMH, KEGG or MetaCyc, so a group may be only a fragment of its pathway.

- H2O + NADP + 4-Oxobutanoate => NADPH + Succinate + 2 H+ in the cytosol. Succinate-semialdehyde:NADP+ oxidoreductase (EC 1.2.1.16, 1.2.1.79), encoded by bin_6.peg.1681.
- H2O + O2 + L-Aspartate => NH3 + H2O2 + Oxaloacetate in the cytosol. L-Aspartic acid:oxygen oxidoreductase (deaminating) (EC 1.4.3.16, 1.4.3.2), encoded by bin_6.peg.1707.
- 2-Oxoglutarate + L-Aspartate <=> L-Glutamate + Oxaloacetate in the cytosol. L-Aspartate:2-oxoglutarate aminotransferase (EC 2.6.1.1), encoded by bin_6.peg.5179 or bin_6.peg.3742 or bin_6.peg.4374 or bin_6.peg.1114.
- L-Glutamine + D-fructose-6-phosphate <=> L-Glutamate + D-Glucosamine phosphate in the cytosol. L-glutamine:D-fructose-6-phosphate isomerase (deaminating) (EC 2.6.1.16), encoded by bin_6.peg.75.
- H2O + NAD + L-Glutamate <=> NADH + NH3 + 2-Oxoglutarate + H+ in the cytosol. L-Glutamate:NAD+ oxidoreductase (deaminating) (EC 1.4.1.2, 1.4.1.3, 1.4.1.4), encoded by bin_6.peg.2886.
- H2O + NADP + L-Glutamate <=> NADPH + NH3 + 2-Oxoglutarate + H+ in the cytosol. L-Glutamate:NADP+ oxidoreductase (deaminating) (EC 1.4.1.3, 1.4.1.4), encoded by bin_6.peg.2860 or bin_6.peg.1730 or bin_6.peg.1732.
- NADP + 2 L-Glutamate <=> NADPH + 2-Oxoglutarate + L-Glutamine + H+ in the cytosol. L-Glutamate:NADP+ oxidoreductase (transaminating) (EC 1.4.1.13), encoded by bin_6.peg.1730 and bin_6.peg.1732.
- H2O + L-Glutamine => NH3 + L-Glutamate in the cytosol. L-Glutamine amidohydrolase (EC 3.5.1.2, 3.5.1.38, 6.3.5.4), encoded by bin_6.peg.4052 or bin_6.peg.3886 or bin_6.peg.1094 or bin_6.peg.1095 or bin_6.peg.1060.
- ATP + NH3 + L-Glutamate => ADP + Phosphate + L-Glutamine + H+ in the cytosol. L-Glutamate:ammonia ligase (ADP-forming) (EC 6.3.1.2), encoded by bin_6.peg.505 or bin_6.peg.4780.
- 2 H2O + NADP + 1-Pyrroline-5-carboxylate <=> NADPH + L-Glutamate + H+ in the cytosol. (S)-1-pyrroline-5-carboxylate:NADP+ oxidoreductase (EC 1.5.1.12), encoded by bin_6.peg.1391.
- H2O + NAD + 4-Oxobutanoate => NADH + Succinate + 2 H+ in the cytosol. Succinate-semialdehyde:NAD+ oxidoreductase (EC 1.2.1.16, 1.2.1.24), encoded by bin_6.peg.2116.
- H2O + 2 ATP + CO2 + NH3 => 2 ADP + Phosphate + 3 H+ + Carbamoylphosphate in the cytosol. Carbon-dioxide:ammonia ligase (ADP-forming,carbamate-phosphorylating) (EC 6.3.4.16, 6.3.4.16-), encoded by bin_6.peg.409.
- ATP + L-Aspartate + Citrulline => PPi + AMP + 2 H+ + L-Argininosuccinate in the cytosol. L-Citrulline:L-aspartate ligase (AMP-forming) (EC 6.3.4.5), encoded by bin_6.peg.971.
- L-Argininosuccinate <=> L-Arginine + Fumarate in the cytosol. 2-(Nomega-L-arginino)succinate arginine-lyase (fumarate-forming) (EC 4.3.2.1), encoded by bin_6.peg.5195.

Genes: bin_6.peg.1681, bin_6.peg.1707, bin_6.peg.5195, bin_6.peg.75, bin_6.peg.2886, bin_6.peg.2116, bin_6.peg.505, bin_6.peg.4780, bin_6.peg.409, bin_6.peg.4052, bin_6.peg.3886, bin_6.peg.1094, bin_6.peg.1095, bin_6.peg.1060, bin_6.peg.2860, bin_6.peg.1730, bin_6.peg.1732, bin_6.peg.5179, bin_6.peg.3742, bin_6.peg.4374, bin_6.peg.1114, bin_6.peg.971, bin_6.peg.1391